MetaCyc:pyrimidine deoxyribonucleotides de novo biosynthesis II in an organism or community that the file does not name
Subsystem of Model Exported from COBRA Toolbox (emilpaulitz/PCM), a genome-scale metabolic model of an organism or community that the file does not name. It holds 10 reactions and 3 genes.

1. ATP:dTDP phosphotransferase (R02093_EXP_1), EC 2.7.4.6
   Adenosine 5-triphosphate + H+, proton + dTDP + 0.0486281 prot_O49203 => Adenosine 5-diphosphate + dTTP  (chloroplast)
   Genes: At4g11010

2. ATP:dTDP phosphotransferase (reversible) (R02093_REV_EXP_1), EC 2.7.4.6
   Adenosine 5-diphosphate + dTTP + 0.00342846 prot_O49203 => Adenosine 5-triphosphate + H+, proton + dTDP  (chloroplast)
   Genes: At4g11010

3. ATP:dTDP phosphotransferase (R02093_EXP_2), EC 2.7.4.6
   Adenosine 5-triphosphate + H+, proton + dTDP + 0.0487018 prot_Q8LAH8 => Adenosine 5-diphosphate + dTTP  (chloroplast)
   Genes: At4g23900

4. ATP:dTDP phosphotransferase (reversible) (R02093_REV_EXP_2), EC 2.7.4.6
   Adenosine 5-diphosphate + dTTP + 0.00343365 prot_Q8LAH8 => Adenosine 5-triphosphate + H+, proton + dTDP  (chloroplast)
   Genes: At4g23900

5. ATP:dTDP phosphotransferase (R02093_EXP_3), EC 2.7.4.6
   Adenosine 5-triphosphate + H+, proton + dTDP + 0.0482804 prot_O64903 => Adenosine 5-diphosphate + dTTP  (chloroplast)
   Genes: At5g63310

6. ATP:dTDP phosphotransferase (reversible) (R02093_REV_EXP_3), EC 2.7.4.6
   Adenosine 5-diphosphate + dTTP + 0.00340394 prot_O64903 => Adenosine 5-triphosphate + H+, proton + dTDP  (chloroplast)
   Genes: At5g63310

7. ATP:dTMP phosphotransferase (R02094), EC 2.7.4.12, 2.7.4.9
   Adenosine 5-triphosphate + H+, proton + dTMP + 0.447799 prot_standard => Adenosine 5-diphosphate + dTDP  (chloroplast)
   Note: Imported from aragem model, gpr from Uniprot

8. dUTP nucleotidohydrolase (R02100), EC 3.6.1.23
   H2O, water + H+, proton + dUTP + 0.447799 prot_standard => Diphosphate, Pyrophosphate + dUMP  (chloroplast)
   Note: Evidence and GPR from Uniprot or BRENDA

9. UTP:formate 2'-oxidoreductase (R11635), EC 1.1.98.6
   Formate + Uridine triphosphate + H+, proton + 0.447799 prot_standard => H2O, water + dUTP + CO2, carbon dioxide  (chloroplast)
   Note: Evidence and GPR from Uniprot or BRENDA

10. dCTP aminohydrolase (R02325), EC 3.5.4.13
   H2O, water + dCTP + 0.447799 prot_standard => 3 H+, proton + dUTP + Ammonia  (chloroplast)
   Note: Evidence and GPR from Uniprot or BRENDA

Genes: At4g11010, At4g23900, At5g63310